A KEGG organism pathway
Organism: Staphylococcus auricularis (Prokaryotes > Bacteria > Bacilli > Staphylococcus)
The steps and any description are KEGG's general ones. This genome's genes are matched to them by orthology.

Reaction sequence 1 (genes listed for only part of it):
1. Nitrate => Nitrite. Nitrite + Acceptor + H2O <=> Nitrate + Reduced acceptor (R00798, EC 1.7.99.-). Catalysed by nitrate reductase / nitrite oxidoreductase, alpha subunit: I6G39_00135; nitrate reductase / nitrite oxidoreductase, beta subunit: narH (I6G39_00130); nitrate reductase gamma subunit: narI (I6G39_00120). Alternatively: Nitrate + Hydroquinone <=> Nitrite + Quinone + H2O (R09497, EC 1.7.5.1). Catalysed by nitrate reductase / nitrite oxidoreductase, alpha subunit: I6G39_00135; nitrate reductase / nitrite oxidoreductase, beta subunit: narH; nitrate reductase gamma subunit: narI.
2. Nitrite => Ammonia. Reaction R00787 or R05712. No gene is listed for this step.

Name of this pathway: Nitrogen cycle - Staphylococcus auricularis
KEGG pathway saul01310
Class: Pathway map
